A KEGG organism pathway
Organism: Staphylococcus aureus subsp. aureus ST228/16035 (MRSA) (Prokaryotes > Bacteria > Bacilli > Staphylococcus)
Derived from the reference map by orthology, which does not show that the pathway is active here.

[Reactions]
- 1-Hydroxymethylnaphthalene => 1-Naphthaldehyde. 1-Hydroxymethylnaphthalene + NAD+ <=> 1-Naphthaldehyde + NADH + H+ (R06917, EC 1.1.1.1). Catalysed by acetaldehyde dehydrogenase / alcohol dehydrogenase: adhE (SAI4T8_1001030); alcohol dehydrogenase, propanol-preferring: SAI4T8_1004670.
- (2-Naphthyl)methanol => 2-Naphthaldehyde. (2-Naphthyl)methanol + NAD+ <=> 2-Naphthaldehyde + NADH + H+ (R06927, EC 1.1.1.1). Catalysed by acetaldehyde dehydrogenase / alcohol dehydrogenase: adhE; alcohol dehydrogenase, propanol-preferring: SAI4T8_1004670.

[Compounds on the reference map, across all species]
Catechol; Succinyl-CoA; 2,5-Dihydroxybenzoate; Salicylate; Naphthalene; (2-Naphthyl)methanol; 2,3-Dihydroxytoluene; Naphthalene-1,2-diol; 1-Hydroxy-2-naphthoate; cis-1,2-Dihydronaphthalene-1,2-diol; Salicylaldehyde; trans-o-Hydroxybenzylidenepyruvate; 2-Hydroxychromene-2-carboxylate; 4-Methylcatechol; 1-Methylnaphthalene; cis-1,2-Dihydroxy-1,2-dihydro-8-methylnaphthalene; 1,2-Dihydroxy-8-methylnaphthalene; 2-Hydroxy-8-methylchromene-2-carboxylate; 2-Hydroxy-3-methylbenzalpyruvate; 3-Methylsalicylaldehyde; 3-Methylsalicylate; 1-Hydroxymethylnaphthalene; 1-Naphthaldehyde; 1-Naphthoic acid; cis-1,2-Dihydroxy-1,2-dihydro-8-carboxynaphthalene; 1,2-Dihydroxy-8-carboxynaphthalene; 2-Carboxy-2-hydroxy-8-carboxychromene; 2-Hydroxy-3-carboxybenzalpyruvate; 3-Formylsalicylic acid; 2-Hydroxyisophthalic acid; 2-Methylnaphthalene; 2-Naphthaldehyde; 4-Formylsalicylic acid; 2-Naphthoic acid; cis-1,2-Dihydroxy-1,2-dihydro-7-methylnaphthalene; 4-Methylsalicylate; cis-1,2-Dihydroxy-1,2-dihydro-7-hydroxymethylnaphthalene; 1,2-Dihydroxy-7-hydroxymethylnaphthalene; 2-Hydroxy-7-hydroxymethylchromene-2-carboxylate; 2-Hydroxy-4-hydroxymethylbenzalpyruvate; 4-Hydroxymethylsalicylaldehyde; 4-Hydroxymethylsalicylate; 4-Hydroxymethylcatechol; 5,6,7,8-Tetrahydro-2-naphthoic acid; cis-2-Carboxycyclohexyl-acetic acid; Decahydro-2-naphthoic acid; Tetralin; 2-Naphtylmethylsuccinic acid; Naphthyl-2-methyl-succinyl-CoA; Naphthyl-2-methylene-succinyl-CoA; Naphthyl-2-hydroxymethyl-succinyl CoA; Naphthyl-2-oxomethyl-succinyl-CoA; 2-Naphthoyl-CoA; 1,6-Naphthalenedisulfonic acid; 2,6-Naphthalenedisulfonic acid; 1,2-Dihydroxynaphthalene-6-sulfonate; (Z)-4-(2-Hydroxy-5-sulfonatophenyl)-2-oxo-3-butenoate; 5-Sulfosalicylate; 1-Naphthalenesulfonic acid; 2-Naphthalenesulfonic acid

The pathway described above: Naphthalene degradation - Staphylococcus aureus subsp. aureus ST228/16035 (MRSA)
KEGG pathway sauq00626
Class: Metabolism > Xenobiotics biodegradation and metabolism

[Related pathways]
- Tyrosine metabolism; Benzoate degradation; Xylene degradation
